Vitamin B12 metabolism in Mobiluncus mulieris FB024 16
Subsystem of AGORA2 Mobiluncus mulieris FB024 16, a genome-scale metabolic model of Mobiluncus mulieris FB024 16, version 2.01. It holds 9 reactions.
Reactions are grouped by the subsystem they have in other AGORA2 strains.

reaction | equation | compartment | EC | gene rule | PMID
CBIAT: Cobinamide adenyltransferase | ATP + Cobinamide + proton <=> Adenosyl cobinamide + triphosphate(5-) | cytoplasm | 2.5.1.17 | - | -
ADOCBIK: Adenosyl cobinamide kinase | Adenosyl cobinamide + ATP => Adenosyl cobinamide phosphate + ADP + proton | cytoplasm | 2.7.1.156 | - | -
ACBIPGT: Adenosyl cobinamide phosphate guanyltransferase | Adenosyl cobinamide phosphate + GTP + proton => Adenosine-GDP-cobinamide + Diphosphate | cytoplasm | 2.7.1.156 | - | -
ADOCBLS: Adenosylcobalamin 5-phosphate synthase | Adenosine-GDP-cobinamide + N1-(alpha-D-ribosyl)-5,6-dimethylbenzimidazole => Adenosylcobalamin + GMP + proton | cytoplasm | 3.1.3.73 | - | -
CPPPGO2: Oxygen Independent coproporphyrinogen-III oxidase | 2 S-Adenosyl-L-methionine + Coproporphyrinogen III => 2 Carbon dioxide + 2 5-Deoxyadenosine + 2 L-methionine + Protoporphyrinogen IX | cytoplasm | 1.3.99.22 | - | -
RZ5PP: alpha-ribazole 5-phosphate phosphatase | N1-(5-Phospho-alpha-D-ribosyl)-5,6-dimethylbenzimidazole + Water => hydrogenphosphate + N1-(alpha-D-ribosyl)-5,6-dimethylbenzimidazole | cytoplasm | 3.1.3.- | - | -
UPP3MT: uroporphyrinogen methyltransferase | 2 S-Adenosyl-L-methionine + Uroporphyrinogen III => 2 S-Adenosyl-L-homocysteine + dihydrosirohydrochlorin + proton | cytoplasm | 2.1.1.107 | - | -
SHCHD2: sirohydrochlorin dehydrogenase (NAD) | dihydrosirohydrochlorin + Nicotinamide adenine dinucleotide => proton + Nicotinamide adenine dinucleotide - reduced + sirohydrochlorin | cytoplasm | 1.3.1.76, 2.1.1.107 | - | -
SHCHF: sirohydrochlorin ferrochelatase | Fe2+ + sirohydrochlorin => 3 proton + Siroheme | cytoplasm | 2.1.1.107, 1.3.1.76, 4.99.1.4 | - | -